No description (dengxiao01/model_contorl): Nucleotide Salvage Pathway
Organism: Drosophila melanogaster
11 reactions and 21 genes.
The model file names no subsystems; reactions are grouped by the subsystem or pathway that their identifiers have in BiGG, VMH, KEGG or MetaCyc, so a group may be only a fragment of its pathway.

1. mnxr146739, EC 1.1.1.204, 1.17.1.4
   NADH + urate + H(+) ⇌ xanthine + NAD(+) + H2O  (generic compartment 1)
   Genes: ry;XDH;CG7642

2. mnxr145141, EC 3.5.4.3
   xanthine + NH4(+) ⇌ H(+) + guanine + H2O  (generic compartment 1)
   Genes: DhpD;CG18143

3. mnxr145262, EC 1.17.1.4
   NADH + xanthine + H(+) ⇌ hypoxanthine + NAD(+) + H2O  (generic compartment 1)
   Genes: ry;XDH;CG7642

4. mnxr188531, EC 3.1.3.2, 3.1.3.5, 3.1.3.91
   CMP + H2O ⇌ cytidine + phosphate  (generic compartment 1)
   Genes: cN-IIIB;CG3362

5. mnxr190860, EC 2.7.1.-, 2.7.1.213, 2.7.1.48, 2.7.1.74
   CMP + H(+) + ADP ⇌ cytidine + ATP  (generic compartment 1)
   Genes: Uck;CR42873;CG6364

6. mnxr188537, EC 2.3.1.193, 2.7.7.4, 3.1.3.2, 3.6.1.15, 3.6.1.3, 3.6.1.5, 3.6.4.13, 3.6.5.1, 3.6.5.2, 3.6.5.3, 3.6.5.4, 3.6.5.5, 3.6.5.6, 3.6.5.n1
   GDP + H(+) + phosphate ⇌ GTP + H2O  (generic compartment 1)
   Genes: Cdc42;CG12530 or shi;CG18102 or fzo;CG4568 or waw;CG1410 or eIF2gamma;eIF-2gamma;eIF2g;CG6476 or Marf;dmfn;CG3869 or Rala;CG2849 or Rap1;R;RAP;ras3;CG1956 or Ras85D;Ras1;CG9375 or Ras64B;ras2;CG1167

7. mnxr188916, EC 2.1.1.45
   (6R)-5,10-methylene-5,6,7,8-tetrahydrofolate + dUMP ⇌ dTMP + 7,8-dihydrofolate  (generic compartment 1)
   Genes: Ts;CG3181

8. mnxr188986, EC 2.7.1.213, 2.7.1.48
   uridine + ATP ⇌ UMP + H(+) + ADP  (generic compartment 1)
   Genes: Uck;CR42873;CG6364

9. mnxr190607, EC 2.4.2.7, 2.4.2.8
   5-phospho-alpha-D-ribose 1-diphosphate + adenine ⇌ diphosphate + AMP  (generic compartment 1)
   Genes: Aprt;CG18315

10. mnxr190684, EC 2.7.7.-
   P(1),P(4)-bis(5'-adenosyl) tetraphosphate + diphosphate ⇌ H(+) + 2 ATP  (generic compartment 1)
   Genes: GlyRS;aaRS(Gly);Aat-gly;Aats-gly;gars;GRS;team;CG6778

11. mnxr95450, EC 2.7.4.10, 2.7.4.3, 2.7.4.4, 2.7.4.8
   ATP + AMP ⇌ 2 ADP  (generic compartment 1)
   Genes: Adk2;Dak2;CG3140 or Ak6;CG8816

Genes: DhpD;CG18143, ry;XDH;CG7642, cN-IIIB;CG3362, Cdc42;CG12530, shi;CG18102, fzo;CG4568, waw;CG1410, eIF2gamma;eIF-2gamma;eIF2g;CG6476, Marf;dmfn;CG3869, Rala;CG2849, Rap1;R;RAP;ras3;CG1956, Ras85D;Ras1;CG9375, Ras64B;ras2;CG1167, Ts;CG3181, Uck;CR42873;CG6364, Aprt;CG18315, GlyRS;aaRS, Gly, ;Aat-gly;Aats-gly;gars;GRS;team;CG6778, Adk2;Dak2;CG3140, Ak6;CG8816